One subsystem of Phycisphaera-mikurensis (paromita98/RECONSTRUCTION-OF-GENOME-SCALE-METABOLIC-MODEL), a genome-scale metabolic model of Phycisphaera mikurensis: 19 reactions and 2 genes.

1. ATP:L-homoserine O-phosphotransferase, EC 2.7.1.39
   ATP + L-Homoserine → H+ + ADP + O-Phospho-L-homoserine  (cytosol)
   KEGG R01771; MetaNetX MNXR100737

2. O-phosphorylhomoserine:selenocysteine Se-(3-amino-3-carboxypropyl)transferase, EC 2.5.1.48
   O-Phospho-L-homoserine + Selenocysteine → Phosphate + Selenocystathionine  (cytosol)

3. Selenocystathionine L-homocysteine-lyase (deaminating), EC 4.4.1.13, 4.4.1.6, 4.4.1.8
   H2O + Selenocystathionine → Pyruvate + NH3 + Selenohomocysteine  (cytosol)
   KEGG R04941; MetaNetX MNXR104316

4. L-Cystine L-Cysteine-lyase (deaminating), EC 4.4.1.1, 4.2.1.15
   H2O + L-Cystine ⇌ Pyruvate + NH3 + Thiocysteine  (cytosol)
   Genes: NC_017080_1_2502710_2501427
   KEGG R02408; MetaNetX MNXR96943

5. 5-methyltetrahydropteroyltri-L-glutamate:L-selenohomocysteine Se-methyltransferase, EC 2.1.1.13
   5-Methyltetrahydropteroyltri-L-glutamate + Selenohomocysteine ⇌ Tetrahydropteroyltri-L-glutamate + Selenomethionine  (cytosol)
   Genes: NC_017080_1_1707839_1704177

6. O-Acetylhomoserine succinate-lyase (adding cysteine), EC 2.5.1.48
   Selenocysteine + O-Acetylhomoserine ⇌ H+ + Acetate + Selenocystathionine  (cytosol)

7. O-Acetyl-L-homoserine succinate-lyase (adding cysteine), EC 2.5.1.48
   O-Acetyl-L-homoserine + L-Cysteine ⇌ H+ + Acetate + Cystathionine  (cytosol)

8. Cystathionine L-homocysteine-lyase (deaminating), EC 4.4.1.13, 4.4.1.6, 4.4.1.8
   H2O + Cystathionine → Pyruvate + NH3 + Homocysteine  (cytosol)

9. 5-Methyltetrahydropteroyltri-L-glutamate:L-homocysteine S-methyltransferase, EC 2.1.1.14
   Homocysteine + 5-Methyltetrahydropteroyltri-L-glutamate → L-Methionine + Tetrahydropteroyltri-L-glutamate  (cytosol)
   KEGG R04405; MetaNetX MNXR101555

10. O4-succinyl-L-homoserine:hydrogen sulfide S-(3-amino-3-carboxypropyl)transferase, EC 2.5.1.48
   H2S + O-Succinyl-L-homoserine ⇌ Succinate + Homocysteine  (cytosol)
   KEGG R01288; MetaNetX MNXR104382

11. O-Succinyl-L-homoserine succinate-lyase (adding cysteine), EC 2.5.1.48
   H+ + Succinate + Cystathionine ⇌ L-Cysteine + O-Succinyl-L-homoserine  (cytosol)
   KEGG R02508; MetaNetX MNXR107552

12. L-Cysteine hydrogen-sulfide-lyase (deaminating; pyruvate-forming), EC 4.4.1.1, 4.2.1.15
   H2O + L-Cysteine → Pyruvate + H+ + NH3 + H2S  (cytosol)
   Genes: NC_017080_1_2502710_2501427
   KEGG R00782; MetaNetX MNXR96994

13. O-Succinyl-L-homoserine succinate-lyase (adding cysteine), EC 2.5.1.48
   L-Cysteine + O-Succinyl-L-homoserine ⇌ H+ + Succinate + (2R)-2-azaniumyl-4-{[(2R)-2-azaniumyl-2-carboxylatoethyl]sulfanyl}butanoate  (cytosol)

14. O4-succinyl-L-homoserine:L-selenocysteine Se-(3-amino-3-carboxypropyl)transferase, EC 2.5.1.48
   Selenocysteine + O-Succinylhomoserine ⇌ H+ + Succinate + Selenocystathionine  (cytosol)

15. O-phosphorylhomoserine:selenocysteine Se-(3-amino-3-carboxypropyl)transferase, EC 2.5.1.48
   Selenocysteine + O-Phosphorylhomoserine ⇌ H+ + Phosphate + Selenocystathionine  (cytosol)
   KEGG R04944; MetaNetX MNXR109239

16. L-cystathionine L-homocysteine-lyase (deaminating; pyruvate-forming), EC 4.4.1.13, 4.4.1.6, 4.4.1.8
   H2O + (2R)-2-azaniumyl-4-{[(2R)-2-azaniumyl-2-carboxylatoethyl]sulfanyl}butanoate → Pyruvate + NH3 + Homocysteine  (cytosol)

17. O-succinylhomoserine lyase (methanethiol), EC 2.5.1.48
   MTTL + O-Succinyl-L-homoserine → H+ + L-Methionine + Succinate  (cytosol)

18. S-Alkyl-L-cysteine alkylthiol-lyase (deaminating), EC 4.4.1.13, 4.4.1.6, 4.4.1.8
   H+ + H2O + S-Alkyl-L-cysteine → Pyruvate + NH3 + Alkyl thiol  (cytosol)
   KEGG R02953; MetaNetX MNXR107849

19. RS-CH2-CH(NH3+)COO- thiol-lyase (deaminating), EC 4.4.1.13, 4.4.1.6, 4.4.1.8
   H+ + H2O + S-Aryl-L-cysteine → Pyruvate + NH3 + RSH  (cytosol)
   KEGG R03528; MetaNetX MNXR108231

Subsystem: L-methionine biosynthesis II (plants)